One subsystem of Aliivibrio_salmonicida_A_A25_bc69__testmultiplegenomes_RAST_fbamodel_SEED_model (TheMEMOLab/SalmonMicrobialGenomeAtlas_SMGA), a genome-scale metabolic model of Aliivibrio salmonicida: 3 reactions and 8 genes.
The model file names no subsystems; reactions are grouped by the subsystem or pathway that their identifiers have in BiGG, VMH, KEGG or MetaCyc, so a group may be only a fragment of its pathway.

1. ATP:glycerol 3-phosphotransferase, EC 2.7.1.30
   ATP + Glycerol → ADP + H+ + Glycerol-3-phosphate  (cytosol_0)
   Genes: Aliivibrio_salmonicida_A_A25_bc69__testmultiplegenomes.RAST.CDS.3416

2. Glycerol:NAD+ oxidoreductase, EC 1.1.1.-, 1.1.1.1, 1.1.1.21
   NAD + Glycerol ⇌ NADH + H+ + D-Glyceraldehyde  (cytosol_0)
   Genes: Aliivibrio_salmonicida_A_A25_bc69__testmultiplegenomes.RAST.CDS.1580 or Aliivibrio_salmonicida_A_A25_bc69__testmultiplegenomes.RAST.CDS.1682 or Aliivibrio_salmonicida_A_A25_bc69__testmultiplegenomes.RAST.CDS.1683 or Aliivibrio_salmonicida_A_A25_bc69__testmultiplegenomes.RAST.CDS.1901

3. D-Glyceraldehyde:NAD+ oxidoreductase, EC 1.2.1.3
   H2O + NAD + D-Glyceraldehyde → NADH + 2 H+ + Glycerate  (cytosol_0)
   Genes: Aliivibrio_salmonicida_A_A25_bc69__testmultiplegenomes.RAST.CDS.1685 or Aliivibrio_salmonicida_A_A25_bc69__testmultiplegenomes.RAST.CDS.898 or Aliivibrio_salmonicida_A_A25_bc69__testmultiplegenomes.RAST.CDS.130

Subsystem: Glycerolipid metabolism